De Novo Triacylglycerol Biosynthesis TG(18:0/22:2(13Z,16Z)/14:1(9Z)) (PW170375)

Organism: Rattus norvegicus
Category: Metabolic
Propagated by homology from PW019526

Summary
A triglyceride (TG, triacylglycerol, TAG, or triacylglyceride) is an ester derived from glycerol and three fatty acids. Triglycerides are the main constituents of body fat in humans and other animals, as well as vegetable fat. They are also present in the blood to enable the bidirectional transference of adipose fat and blood glucose from the liver, and are a major component of human skin oils. (Wikipedia) De novo biosynthesis of triglycerides is also known as the phosphatidic acid pathway, and it is mainly associated with the liver and adipose tissue. All membrane-localized enzymes are coloured dark green in the image. First, dihydroxyacetone phosphate (or glycerone phosphate) from glycolysis is used by the cytosolic enzyme glycerol-3-phosphate dehydrogenase [NAD(+)] to synthesize sn-glycerol 3-phosphate. Second, the mitochondrial outer membrane enzyme glycerol-3-phosphate acyltransferase esterifies an acyl-group to the sn-1 position of sn-glycerol 3-phosphate to form 1-acyl-sn-glycerol 3-phosphate (lysophosphatidic acid or LPA). The next three steps are localized to the endoplasmic reticulum membrane. The enzyme 1-acyl-sn-glycerol-3-phosphate acyltransferase converts LPA into phosphatidic acid (1,2-diacyl-sn-glycerol 3-phosphate) by esterifying an acyl-group to the sn-2 position of the glycerol backbone. Next, magnesium-dependent phosphatidate phosphatase catalyzes the conversion of phosphatidic acid into diacylglycerol. Last, the enzyme diacylglycerol O-acyltransferase synthesizes triacylglycerol from diacylglycerol and a fatty acyl-CoA.

Reactions among these elements
1. Dihydroxyacetone phosphate + NADH => Glycerol 3-phosphate + NAD; enzyme: Glycerol-3-phosphate dehydrogenase [NAD(+)], cytoplasmic
2. Stearoyl-CoA + Glycerol 3-phosphate => Coenzyme A + LysoPA(18:0/0:0); enzyme: Glycerol-3-phosphate acyltransferase (Gpat2), glycerol-3-phosphate acyltransferase
3. LysoPA(18:0/0:0) + Docosadienoyl-CoA => Coenzyme A + PA(18:0/22:2(13Z,16Z)); enzyme: 1-Acyl-sn-glycerol-3-phosphate acyltransferase
4. PA(18:0/22:2(13Z,16Z)) + Water => DG(18:0/22:2(13Z,16Z)/0:0) + Phosphate; enzyme: Phosphatidate phosphatase
5. DG(18:0/22:2(13Z,16Z)/0:0) + Myristoleoyl-CoA => TG(18:0/22:2(13Z,16Z)/14:1(9Z)) + Coenzyme A; enzyme: Diacylglycerol O-acyltransferase

Proteins
Glycerol-3-phosphate dehydrogenase [NAD(+)], cytoplasmic (Gpd1, Q5I0F4)

Metabolites
Coenzyme A; DG(18:0/22:2(13Z,16Z)/0:0); Dihydroxyacetone phosphate; Docosadienoyl-CoA; Glycerol 3-phosphate; Hydrogen Ion; LysoPA(18:0/0:0); Myristoleoyl-CoA; NAD; NADH; PA(18:0/22:2(13Z,16Z)); Phosphate; Stearoyl-CoA; TG(18:0/22:2(13Z,16Z)/14:1(9Z)); Water